# Cardiolipin Biosynthesis CL(20:4(5Z,8Z,11Z,14Z)/20:3(11Z,14Z,17Z)/22:5(4Z,7Z,10Z,13Z,16Z)/16:1(9Z)) (SMP0248913)

Organism: Homo sapiens
Category: Metabolite Pathway / Metabolic

## Description
Cardiolipin (CL) is an important component of the inner mitochondrial membrane where it constitutes about 20% of the total lipid composition. It is essential for the optimal function of numerous enzymes that are involved in mitochondrial energy metabolism (Wikipedia). Cardiolipin biosynthesis occurs mainly in the mitochondria, but there also exists an alternative synthesis route for CDP-diacylglycerol that takes place in the endoplasmic reticulum. This second route may supplement this pathway. All membrane-localized enzymes are coloured dark green in the image. First, dihydroxyacetone phosphate (or glycerone phosphate) from glycolysis is used by the cytosolic enzyme glycerol-3-phosphate dehydrogenase [NAD(+)] to synthesize sn-glycerol 3-phosphate. Second, the mitochondrial outer membrane enzyme glycerol-3-phosphate acyltransferase esterifies an acyl-group to the sn-1 position of sn-glycerol 3-phosphate to form 1-acyl-sn-glycerol 3-phosphate (lysophosphatidic acid or LPA). Third, the enzyme 1-acyl-sn-glycerol-3-phosphate acyltransferase converts LPA into phosphatidic acid (PA or 1,2-diacyl-sn-glycerol 3-phosphate) by esterifying an acyl-group to the sn-2 position of the glycerol backbone. PA is then transferred to the inner mitochondrial membrane to continue cardiolipin synthesis. Fourth, magnesium-dependent phosphatidate cytidylyltransferase catalyzes the conversion of PA into CDP-diacylglycerol. Fifth, CDP-diacylglycerol--glycerol-3-phosphate 3-phosphatidyltransferase synthesizes phosphatidylglycerophosphate (PGP). Sixth, phosphatidylglycerophosphatase and protein-tyrosine phosphatase dephosphorylates PGP to form phosphatidylglycerol (PG). Last, cardiolipin synthase catalyzes the synthesis of cardiolipin by transferring a phosphatidyl group from a second CDP-diacylglycerol to PG. It requires a divalent metal cation cofactor.

## Reactions among these elements
1. Dihydroxyacetone phosphate + NADH => Glycerol 3-phosphate + NAD; enzyme: Glycerol-3-phosphate dehydrogenase [NAD(+)], cytoplasmic (GPD1)
2. Arachidonyl-CoA + Glycerol 3-phosphate => Coenzyme A + LysoPA(20:4(5Z,8Z,11Z,14Z)/0:0); enzyme: Glycerol-3-phosphate acyltransferase (GPAM)

## Proteins
Glycerol-3-phosphate dehydrogenase [NAD(+)], cytoplasmic (GPD1, P21695); 1-Acyl-sn-glycerol-3-phosphate acyltransferase epsilon (AGPAT5, Q9NUQ2); Phosphatidate cytidylyltransferase 2 (CDS2, O95674); CDP-diacylglycerol--glycerol-3-phosphate 3-phosphatidyltransferase, mitochondrial (PGS1, Q32NB8); Phosphatidylglycerophosphatase and protein-tyrosine phosphatase 1 (PTPMT1, Q8WUK0); Cardiolipin synthase (CRLS1, Q9UJA2); Glycerol-3-phosphate acyltransferase

## Genes in the diagram
GPAM

## Metabolites
Arachidonyl-CoA; CDP-DG(22:5(4Z,7Z,10Z,13Z,16Z)/16:1(9Z)); Coenzyme A; Cytidine monophosphate; Cytidine triphosphate; Dihydroxyacetone phosphate; Eicosatrienoyl-CoA; Glycerol 3-phosphate; Hydrogen Ion; LysoPA(20:4(5Z,8Z,11Z,14Z)/0:0); NAD; NADH; PG(16:0/16:0); Phosphate; Pyrophosphate; Water

## References
PMID 16678169, PMID 21173190, PMID 22409430, PMID 16460752, PMID 24549054, PMID 7772607, PMID 14702039, PMID 17974005